Sulfur metabolism in Bacteroides uniformis ATCC 8492
Subsystem of Bacteroides uniformis ATCC 8492 (zimmmermann-kogadeeva-group/GEMsembler), a genome-scale metabolic model of Bacteroides uniformis ATCC 8492. It holds 4 reactions and 3 genes.

1. AMP,sulfite:(FAD) oxidoreductase, EC 1.8.99.2
   AMP + Flavin adenine dinucleotide oxidized + 2 proton + Sulfite ⇌ 5-adenylyl sulfate(2-) + Flavin adenine dinucleotide reduced  (cytoplasm)

2. Sulfate adenyltransferase, EC 2.7.7.4
   ATP + GTP + Water + sulfate → 5-adenylyl sulfate(2-) + GDP + hydrogenphosphate + Diphosphate  (cytoplasm)
   Genes: 411479.10.peg.1514 and 411479.10.peg.1515

3. sulfite reductase (NADPH2), EC 1.8.1.2
   5 proton + 3 Nicotinamide adenine dinucleotide phosphate - reduced + Sulfite → 3 Water + Hydrogen sulfide + 3 Nicotinamide adenine dinucleotide phosphate  (cytoplasm)

4. Thioredoxin reductase (EC 1.8.1.9)
   proton + Nicotinamide adenine dinucleotide phosphate - reduced + Oxidized thioredoxin ⇌ Nicotinamide adenine dinucleotide phosphate + Reduced thioredoxin  (cytoplasm)
   Genes: 411479.1.peg.4110